Organism: Saccharomyces cerevisiae
Category: Metabolic

Description:
The biosynthesis of cardiolipin (CL) begins in the endoplasmic reticulum. Glycerone phosphate interacts with an NADPH resulting in the release of NADP and glycerol 3-phosphate. Glycerol 3-phosphate reacts with glycerol-3-phosphate O-acyltransferase resulting in the release of 1-acyl-sn-glycerol 3-phosphate (lysophosphatidic acid or LysoPA). The resulting compound reacts with an acyl-CoA via lysophosphatidate acyltransferase, resulting in the release of a phosphatidic acid (PA or 1,2-diacyl-sn-glycerol 3-phosphate). Phosphatidic acid is transported to the mitochondrial outer membrane. Once in, it gets transported into the mitochondrial inner membrane. The phosphatidic acid reacts with cytidine triphosphate through a phosphatidate cytidyltransferase resulting in the release of a CDP-diacylglycerol (CDP-DG). The resulting compound reacts with a glycerol 3-phosphate through a CDP-diacylglycerol-glycerol-3-phosphate 3-phosphatidyltransferase resulting in the release of cytidine monophosphate and phosphatidylglycerophosphate (PGP). PGP reacts with phosphatidylglycerophosphatase GEP4 resulting in the release of phosphatidylglycerol (PG). PG reacts with a CDP-DG through a cardiolipin synthase resulting in the release of CL and cytidine monophosphate. Cardiolipin remodelling begins with the removal of an acyl chain to form 1-monolysocardiolipin (1-MLCL) via the lipase Cld1p. This is followed by the enzyme Taz1p transferring an acyl chain from a phospholipid (e.g. phosphatidylcholine) to reform cardiolipin.

Steps:
1. Hydrogen Ion + Glycerone phosphate + NADPH => NADP + Glycerol 3-phosphate
2. (2E)-Hexadecenoyl-CoA + Glycerol 3-phosphate => Coenzyme A + 1-palmitoylglycerol 3-phosphate; enzyme: Glycerol-3-phosphate O-acyltransferase (GPT2, SCT1)
3. Palmityl-CoA + 1-palmitoylglycerol 3-phosphate => Coenzyme A + PA(15:0/15:0); enzyme: oleoyl-CoA: lysophosphatidate acyltransferase (LOA1, ALE1, TGL4, SLC1, TGL5)
4. Transport: PA(15:0/15:0) [Mitochondrial Outer Membrane] => PA(15:0/15:0) [Inner Membrane]; transporter: Ups1/Mdm35p heterodimer (UPS1, MDM35)
5. Transport: PA(15:0/15:0) [Endoplasmic Reticulum] => PA(15:0/15:0) [Mitochondrial Outer Membrane]; transporter: ERMES COMPLEX (MMM1, MDM12, MDM10, MDM34)
6. Cytidine triphosphate + Hydrogen Ion + PA(15:0/15:0) => CDP-DG(15:0/15:0) + Pyrophosphate; enzyme: Phosphatidate cytidylyltransferase (CDS1, TAM41); EC 2.7.7.41
7. CDP-DG(15:0/15:0) + Glycerol 3-phosphate => Cytidine monophosphate + PGP(15:0/15:0) + Hydrogen Ion; enzyme: CDP-diacylglycerol--glycerol-3-phosphate 3-phosphatidyltransferase (PGS1); EC 2.7.8.5
8. Water + PGP(15:0/15:0) => PG(15:0/15:0) + Phosphate; enzyme: Phosphatidylglycerophosphatase GEP4, mitochondrial (GEP4); EC 3.1.3.27
9. CDP-DG(15:1(11Z)/23:1(11Z)) + PG(15:0/15:0) => Cytidine monophosphate + CL(15:0/15:0/15:1(11Z)/23:1(11Z)) + Hydrogen Ion; enzyme: Cardiolipin synthase (CMP-forming) (CRD1); EC 2.7.8.41
10. CL(15:0/15:0/15:1(11Z)/23:1(11Z)) => CL(15:0/15:0/15:1(11Z)/23:1(11Z)) (the change is not specified)
11. CL(15:0/15:0/15:1(11Z)/23:1(11Z)) => 1-MLCL(0:0/16:0/16:0/16:0); enzyme: lipase Cldp1 (CENPK1137D_3078)
12. 1-MLCL(0:0/16:0/16:0/16:0) => 2-MLCL(16:0/16:0/16:0/0:0)
13. 2-MLCL(16:0/16:0/16:0/0:0) => 2-MLCL(16:0/16:0/16:0/0:0) (the change is not specified)
14. 2-MLCL(16:0/16:0/16:0/0:0) => CL(15:0/15:0/15:1(11Z)/23:1(11Z)); enzyme: transacylase Taz1p (CENPK1137D_1833)

Proteins:
Glycerol-3-phosphate O-acyltransferase 2 (GPT2, P36148); Glycerol-3-phosphate O-acyltransferase 1 (SCT1, P32784); acyl-CoA:lyso-phospholipid acyltransferase (ALE1, Q08548); Probable 1-acyl-sn-glycerol-3-phosphate acyltransferase (SLC1, P33333); Lipase 4 (TGL4, P36165); Lysophosphatidic acid:oleoyl-CoA acyltransferase 1 (LOA1, Q06508); Lipase 5 (TGL5, Q12043); CDP-diacylglycerol--glycerol-3-phosphate 3-phosphatidyltransferase (PGS1, P25578); Phosphatidate cytidylyltransferase, mitochondrial (TAM41, P53230); Phosphatidylglycerophosphatase GEP4, mitochondrial (GEP4, P38812); Protein UPS1, mitochondrial (UPS1, Q05776); Mitochondrial distribution and morphology protein 34 (MDM34, P53083); Phosphatidate cytidylyltransferase (CDS1, P38221); Mitochondrial distribution and morphology protein 35 (MDM35, O60200); Maintenance of mitochondrial morphology protein 1 (MMM1, P41800); Mitochondrial distribution and morphology protein 10 (MDM10, P18409); Mitochondrial distribution and morphology protein 12 (MDM12, Q92328); Cardiolipin synthase (CMP-forming) (CRD1, Q07560); lipase Cldp1 (CENPK1137D_3078, N1P9W4); transacylase Taz1p (CENPK1137D_1833, N1NWI7)

Metabolites:
(2E)-Hexadecenoyl-CoA; 1-MLCL(0:0/16:0/16:0/16:0); 1-palmitoylglycerol 3-phosphate; 2-MLCL(16:0/16:0/16:0/0:0); CDP-DG(15:0/15:0); CDP-DG(15:1(11Z)/23:1(11Z)); CL(15:0/15:0/15:1(11Z)/23:1(11Z)); Coenzyme A; Cytidine monophosphate; Cytidine triphosphate; Glycerol 3-phosphate; Glycerone phosphate; Hydrogen Ion; NADP; NADPH; PA(15:0/15:0); PG(15:0/15:0); PGP(15:0/15:0); Palmityl-CoA; Phosphate; Pyrophosphate; Water

Pathway: Cardiolipin Biosynthesis CL(15:0/15:0/15:1(11Z)/23:1(11Z)) (SMP0010528, PW011386)